Path2Models BMID000000140804: Phenylalanine, tyrosine and tryptophan biosynthesis
Organism: Jonesia denitrificans (strain ATCC 14870 / DSM 20603 / CIP 55134)
30 reactions and 39 genes.
The model assigns no subsystems; reactions are grouped by the KEGG pathway of their KEGG reaction, so a group may be only a fragment of its pathway. Arrows are two-way because the pipeline did not curate directions.

1. L-serine hydro-lyase [adding 1-C-(indol-3-yl)glycerol 3-phosphate; L-tryptophan and glyceraldehyde-3-phosphate-forming], EC 4.2.1.20
   H2O + D-glyceraldehyde 3-phosphate + L-tryptophan zwitterion <=> L-serine + (1S,2R)-1-C-(indol-3-yl)glycerol 3-phosphate(2-)  (intracellular)
   Genes: Jden_1216 or Jden_1217 or MetaCyc_GH77_1253_MONOMER or MetaCyc_GH77_1254_MONOMER
   KEGG R02722

2. (1S,2R)-1-C-(indol-3-yl)glycerol 3-phosphate D-glyceraldehyde-3-phosphate-lyase, EC 4.1.2.8, 4.2.1.20
   indole + D-glyceraldehyde 3-phosphate <=> (1S,2R)-1-C-(indol-3-yl)glycerol 3-phosphate(2-)  (intracellular)
   Genes: Jden_1217 or MetaCyc_GH77_1253_MONOMER or MetaCyc_GH77_1254_MONOMER
   KEGG R02340

3. 1-(2-Carboxyphenylamino)-1-deoxy-D-ribulose-5-phosphate carboxy-lyase(cyclizing), EC 4.1.1.48
   H(+) + 1-(2-carboxylatophenylamino)-1-deoxy-D-ribulose 5-phosphate(3-) <=> CO(2) + H2O + (1S,2R)-1-C-(indol-3-yl)glycerol 3-phosphate(2-)  (intracellular)
   Genes: Jden_1215 or MetaCyc_GH77_1252_MONOMER
   KEGG R03508

4. prephenate hydro-lyase (decarboxylating; phenylpyruvate-forming), EC 1.3.1.12, 4.2.1.51, 4.2.1.91
   H(+) + prephenate <=> CO(2) + H2O + keto-phenylpyruvate  (intracellular)
   Genes: Jden_0798 or MetaCyc_GH77_822_MONOMER
   KEGG R01373

5. L-arogenate hydro-lyase (decarboxylating; L-phenylalanine-forming), EC 4.2.1.51, 4.2.1.91
   H(+) + L-arogenate(1-) <=> CO(2) + H2O + L-phenylalanine  (intracellular)
   Genes: Jden_0798
   KEGG R00691

6. Prephenate:NAD+ oxidoreductase(decarboxylating), EC 1.3.1.12, 1.3.1.43, 1.3.1.52
   prephenate + NAD(+) <=> NADH(2-) + CO(2) + 3-(4-hydroxyphenyl)pyruvate  (intracellular)
   Genes: Jden_0799 or MetaCyc_GH77_823_MONOMER
   KEGG R01728

7. L-tyrosine:2-oxoglutarate aminotransferase, EC 2.6.1.1, 2.6.1.5, 2.6.1.57, 2.6.1.9
   2-oxoglutarate + L-tyrosine zwitterion <=> 3-(4-hydroxyphenyl)pyruvate + L-glutamate  (intracellular)
   Genes: Jden_1092 or Jden_2470
   KEGG R00734

8. Prephenate:NADP+ oxidoreductase(decarboxylating), EC 1.3.1.13, 1.3.1.43
   CO(2) + 3-(4-hydroxyphenyl)pyruvate + NADPH <=> NADP(+) + prephenate  (intracellular)
   Genes: Jden_0799 or MetaCyc_GH77_823_MONOMER
   KEGG R01730

9. Shikimate:NADP+ 3-oxidoreductase, EC 1.1.1.25, 1.1.1.282
   H(+) + NADPH + 3-Dehydroshikimate <=> NADP(+) + shikimate  (intracellular)
   Genes: Jden_1348 or MetaCyc_GH77_1387_MONOMER
   KEGG R02413

10. ATP:shikimate 3-phosphotransferase, EC 2.7.1.71
   H(+) + 3-phosphoshikimate + ADP <=> ATP + shikimate  (intracellular)
   Genes: Jden_1335 or MetaCyc_GH77_1374_MONOMER
   KEGG R02412

11. Shikimate:pyrroloquinoline-quinone 3-oxidoreductase, EC 1.1.5.8, 1.1.99.25
   3-Dehydroshikimate + pyrroloquinoline quinol(3-) <=> pyrroloquinoline quinone + shikimate  (intracellular)
   Genes: Jden_1348
   KEGG R02415

12. shikimate:NAD+ 3-oxidoreductase, EC 1.1.1.-, 1.1.1.25, 1.1.1.282
   H(+) + NADH(2-) + 3-Dehydroshikimate <=> shikimate + NAD(+)  (intracellular)
   Genes: Jden_1348
   KEGG R06847

13. L-phenylalanine:NAD+ oxidoreductase (deaminating), EC 1.4.1.20, 1.4.1.9
   H2O + NAD(+) + L-phenylalanine <=> H(+) + NADH(2-) + NH4(+) + keto-phenylpyruvate  (intracellular)
   Genes: Jden_1092 or Jden_2470
   KEGG R00688

14. chorismate pyruvate-lyase (amino-accepting; anthranilate-forming), EC 4.1.3.27
   H(+) + anthranilate + H2O + pyruvate <=> NH4(+) + chorismate(2-)  (intracellular)
   Genes: Jden_1212
   KEGG R00985

15. 5-O-(1-Carboxyvinyl)-3-phosphoshikimate phosphate-lyase (chorismate-forming), EC 4.2.3.5
   chorismate(2-) + phosphate <=> 5-O-(1-carboxylatovinyl)-3-phosphonatoshikimate  (intracellular)
   Genes: Jden_1336 or MetaCyc_GH77_1375_MONOMER
   KEGG R01714

16. Phosphoenolpyruvate:3-phosphoshikimate 5-O-(1-carboxyvinyl)-transferase, EC 2.5.1.19
   3-phosphoshikimate + phosphoenolpyruvate <=> 5-O-(1-carboxylatovinyl)-3-phosphonatoshikimate + phosphate  (intracellular)
   Genes: Jden_1812 or MetaCyc_GH77_1870_MONOMER
   KEGG R03460

17. Chorismate pyruvate-lyase (amino-accepting), EC 4.1.3.27
   H(+) + anthranilate + pyruvate + L-glutamate <=> chorismate(2-) + L-glutamine zwitterion  (intracellular)
   Genes: Jden_1212 or MetaCyc_GH77_171_MONOMER or MetaCyc_GH77_1249_MONOMER
   KEGG R00986

18. Chorismate pyruvatemutase, EC 5.4.99.5
   chorismate(2-) <=> prephenate  (intracellular)
   Genes: Jden_0958 or MetaCyc_GH77_989_MONOMER
   KEGG R01715

19. L-Phenylalanine:oxygen oxidoreductase (deaminating), EC 1.4.3.2
   H2O + dioxygen + L-phenylalanine <=> NH4(+) + keto-phenylpyruvate + hydrogen peroxide  (intracellular)
   Genes: Jden_1092 or Jden_2470
   KEGG R00689

20. L-Tyrosine:oxygen oxidoreductase (deaminating), EC 1.4.3.2
   H(+) + H2O + dioxygen + L-tyrosine zwitterion <=> H(+) + NH4(+) + 3-(4-hydroxyphenyl)pyruvate + hydrogen peroxide  (intracellular)
   Genes: Jden_1092 or Jden_2470
   KEGG R00729

21. L-tyrosine:pyruvate aminotransferase, EC 2.6.1.58
   pyruvate + L-tyrosine zwitterion <=> 3-(4-hydroxyphenyl)pyruvate + L-alanine zwitterion  (intracellular)
   Genes: Jden_1092 or Jden_2470
   KEGG R09254

22. L-phenylalanine:pyruvate aminotransferase, EC 2.6.1.58
   pyruvate + L-phenylalanine <=> keto-phenylpyruvate + L-alanine zwitterion  (intracellular)
   Genes: Jden_1092 or Jden_2470
   KEGG R00692

23. L-Phenylalanine:2-oxoglutarate aminotransferase, EC 2.6.1.1, 2.6.1.24, 2.6.1.42, 2.6.1.5, 2.6.1.57, 2.6.1.58, 2.6.1.60, 2.6.1.7, 2.6.1.9
   2-oxoglutarate + L-phenylalanine <=> keto-phenylpyruvate + L-glutamate  (intracellular)
   Genes: Jden_1092 or Jden_2470
   KEGG R00694

24. L-serine hydro-lyase (adding indole; L-tryptophan-forming), EC 4.2.1.122, 4.2.1.20
   H2O + L-tryptophan zwitterion <=> indole + L-serine  (intracellular)
   Genes: Jden_1216 or Jden_1217 or MetaCyc_GH77_1253_MONOMER or MetaCyc_GH77_1254_MONOMER
   KEGG R00674

25. Phosphoenolpyruvate:D-erythrose-4-phosphate C-(1-carboxyvinyl)transferase (phosphate hydrolysing, 2-carboxy-2-oxoethyl-forming), EC 2.5.1.54, 4.1.2.15
   H2O + D-erythrose 4-phosphate(2-) + phosphoenolpyruvate <=> 7-phospho-2-dehydro-3-deoxy-D-arabino-heptonate + phosphate  (intracellular)
   Genes: Jden_0423 or Jden_1437 or MetaCyc_GH77_434_MONOMER or MetaCyc_GH77_1481_MONOMER
   KEGG R01826

26. 2-Dehydro-3-deoxy-D-arabino-heptonate 7-phosphate phosphate-lyase (cyclyzing), EC 4.2.3.4, 4.6.1.3
   (-)-3-dehydroquinate + phosphate <=> 7-phospho-2-dehydro-3-deoxy-D-arabino-heptonate  (intracellular)
   Genes: Jden_1334 or MetaCyc_GH77_1373_MONOMER
   KEGG R03083

27. N-(5-Phospho-D-ribosyl)anthranilate:pyrophosphate phosphoribosyl-transferase, EC 2.4.2.18
   anthranilate + 5-phosphoribosyl diphosphate <=> diphosphate(3-) + N-(5-phosphonato-beta-D-ribosyl)anthranilate  (intracellular)
   Genes: Jden_1444 or MetaCyc_GH77_1488_MONOMER
   KEGG R01073

28. N-(5-Phospho-beta-D-ribosyl)anthranilate ketol-isomerase, EC 5.3.1.24
   N-(5-phosphonato-beta-D-ribosyl)anthranilate <=> 1-(2-carboxylatophenylamino)-1-deoxy-D-ribulose 5-phosphate(3-)  (intracellular)
   Genes: Jden_0894 or Jden_1096 or MetaCyc_GH77_919_MONOMER or MetaCyc_GH77_1127_MONOMER
   KEGG R03509

29. 3-Dehydroquinate hydro-lyase, EC 4.2.1.10
   H2O + 3-Dehydroshikimate <=> (-)-3-dehydroquinate  (intracellular)
   Genes: Jden_1333 or MetaCyc_GH77_1372_MONOMER
   KEGG R03084

30. 3-dehydroshikimate hydro-lyase, EC 4.2.1.118
   3-Dehydroshikimate <=> H2O + 3,4-dihydroxybenzoate  (intracellular)
   KEGG R01627